modelS_glutamate_glutamine_change_6_ASNS1_chnage_dir_180917 (sulheim/iKS1317): Valine, leucine and isoleucine degradation
Organism: Streptomyces coelicolor A3(2)
8 reactions and 13 genes.
The model file names no subsystems; reactions are grouped by the subsystem or pathway that their identifiers have in BiGG, VMH, KEGG or MetaCyc, so a group may be only a fragment of its pathway.

reaction | equation | compartment | EC | gene rule | PMID
ECOAH12: 3-hydroxyacyl-CoA dehydratase (3-hydroxyisobutyryl-CoA) | H2O + 2-Methylprop-2-enoyl-CoA -> (S)-3-Hydroxyisobutyryl-CoA | cytoplasm | 4.2.1.17 | SCO6732 | -
MCCC: methylcrotonoyl-CoA carboxylase | ATP + Bicarbonate + 3-Methylbut-2-enoyl-CoA -> H+ + ADP + Phosphate + 3-Methylglutaconyl-CoA | cytoplasm | 6.4.1.4 | SCO2776 and SCO2777 | -
MGCH: methylglutaconyl-CoA hydratase | H2O + 3-Methylglutaconyl-CoA <-> Hydroxymethylglutaryl-CoA | cytoplasm | 4.2.1.18 | - | -
OIVD2: 2-oxoisovalerate dehydrogenase (acylating; 3-methyl-2-oxobutanoate) | CoA + NAD+ + 3-Methyl-2-oxobutanoate -> NADH + CO2 + Isobutyryl-CoA | cytoplasm | 1.2.1.25 | ((SCO3816 and SCO3817) or (SCO3830 and SCO3831)) and (SCO3815 or SCO3829) and (SCO0884 or SCO2180 or SCO4919) | -
OIVD3: 2-oxoisovalerate dehydrogenase (acylating; 3-methyl-2-oxopentanoate) | CoA + NAD+ + (S)-3-Methyl-2-oxopentanoate -> NADH + CO2 + 2-Methylbutanoyl-CoA | cytoplasm | 1.2.1, 1.2.1.25 | ((SCO3816 and SCO3817) or (SCO3830 and SCO3831)) and (SCO3815 or SCO3829) and (SCO0884 or SCO2180 or SCO4919) | -
ACOADH1: acyl-CoA dehydrogenase (2-Methyl-butanoyl-CoA) | FAD + 2-Methylbutanoyl-CoA -> FADH2 + trans-2-Methylbut-2-enoyl-CoA | cytoplasm | 1.3.99.3 | SCO2779 | -
ECOAH9ir: 2-Methylprop-2-enoyl-CoA (2-Methylbut-2-enoyl-CoA) | H2O + trans-2-Methylbut-2-enoyl-CoA -> (S)-3-Hydroxy-2-methylbutyryl-CoA | cytoplasm | 4.2.1.17 | SCO6732 | -
HACD9: 3-hydroxyacyl-CoA dehydrogenase (2-Methylacetoacetyl-CoA) | NAD+ + (S)-3-Hydroxy-2-methylbutyryl-CoA <-> H+ + NADH + 2-Methyl-3-acetoacetyl-CoA | cytoplasm | 1.1.1.178, 1.1.1.35 | SCO6732 | -